One subsystem of Eubacterium_rectale_M104_1_kbase_refined (hzauzqy/Exogenous-Nutrients), a genome-scale metabolic model of an organism or community that the file does not name: 9 reactions and 8 genes.

reaction | equation | compartment | EC | gene rule | PMID
acetyl-CoA C-acyltransferase (butanoyl-CoA) (r) | Acetyl-CoA + Butanoyl-CoA ⇌ 3-Oxohexanoyl-CoA + Coenzyme A | cytosol | 2.3.1.16, 2.3.1.9 | Eubacterium_rectale_M104_1.fna_assembly.RAST.CDS.2331 or Eubacterium_rectale_M104_1.fna_assembly.RAST.CDS.2331 | -
acetyl-CoA C-acyltransferase (hexanoyl-CoA) (r) | Acetyl-CoA + Hexanoyl-CoA (n-C6:0CoA) ⇌ 3-Oxooctanoyl-CoA + Coenzyme A | cytosol | 2.3.1.9 | Eubacterium_rectale_M104_1.fna_assembly.RAST.CDS.2331 | -
acetyl-CoA C-acyltransferase (octanoyl-CoA) (r) | Acetyl-CoA + Octanoyl-CoA (n-C8:0CoA) ⇌ 3-Oxodecanoyl-CoA + Coenzyme A | cytosol | 2.3.1.16, 2.3.1.9 | Eubacterium_rectale_M104_1.fna_assembly.RAST.CDS.2331 or Eubacterium_rectale_M104_1.fna_assembly.RAST.CDS.2331 | -
acetyl-CoA C-acyltransferase (decanoyl-CoA) (r) | Acetyl-CoA + Decanoyl-CoA (n-C10:0CoA) ⇌ 3-Oxododecanoyl-CoA + Coenzyme A | cytosol | 2.3.1.9 | Eubacterium_rectale_M104_1.fna_assembly.RAST.CDS.2331 or Eubacterium_rectale_M104_1.fna_assembly.RAST.CDS.2331 | -
acetyl-CoA C-acyltransferase (dodecanoyl-CoA) (r) | Acetyl-CoA + Dodecanoyl-CoA (n-C12:0CoA) ⇌ 3-Oxotetradecanoyl-CoA + Coenzyme A | cytosol | 2.3.1.16, 2.3.1.9 | Eubacterium_rectale_M104_1.fna_assembly.RAST.CDS.2331 or Eubacterium_rectale_M104_1.fna_assembly.RAST.CDS.2331 | -
acetyl-CoA C-acyltransferase (tetradecanoyl-CoA) (r) | Acetyl-CoA + Tetradecanoyl-CoA (n-C14:0CoA) ⇌ 3-oxopalmitoyl-CoA(4-) + Coenzyme A | cytosol | 2.3.1.155, 2.3.1.16, 2.3.1.9 | Eubacterium_rectale_M104_1.fna_assembly.RAST.CDS.2331 | -
Acetyl Coenzyme A Carboxylase | Acetyl-CoA + ATP + Bicarbonate → ADP + proton + Malonyl-CoA + hydrogenphosphate | cytosol | 6.4.1.2 | Eubacterium_rectale_M104_1.fna_assembly.RAST.CDS.2777 or Eubacterium_rectale_M104_1.fna_assembly.RAST.CDS.1367 or Eubacterium_rectale_M104_1.fna_assembly.RAST.CDS.2779 or Eubacterium_rectale_M104_1.fna_assembly.RAST.CDS.2779 or Eubacterium_rectale_M104_1.fna_assembly.RAST.CDS.1367 | -
Malonyl Coenzyme A-Acp Transacylase | acyl carrier protein + Malonyl-CoA ⇌ Coenzyme A + Malonyl-[acyl-carrier protein] | cytosol | 2.3.1.-, 2.3.1.0, 2.3.1.39 | Eubacterium_rectale_M104_1.fna_assembly.RAST.CDS.1372 or Eubacterium_rectale_M104_1.fna_assembly.RAST.CDS.1636 or Eubacterium_rectale_M104_1.fna_assembly.RAST.CDS.1374 or Eubacterium_rectale_M104_1.fna_assembly.RAST.CDS.2151 | -
Acetyl Coenzyme A Acp Transacylase | acyl carrier protein + Acetyl-CoA ⇌ Acetyl-ACP + Coenzyme A | cytosol | 2.3.1.-, 2.3.1.179, 2.3.1.180 | Eubacterium_rectale_M104_1.fna_assembly.RAST.CDS.2151 or Eubacterium_rectale_M104_1.fna_assembly.RAST.CDS.1636 or Eubacterium_rectale_M104_1.fna_assembly.RAST.CDS.1374 | -

Subsystem: Fatty acid oxidation